Protein modification in Homo sapiens
Subsystem of ecModel (SysBioChalmers/EnzymeConstrained_humanModels), a genome-scale metabolic model of Homo sapiens. It holds 137 reactions and 136 genes.

1. (No1)
   omega-N-(ADP-D-ribosyl)-L-arginine [cytosol] + H2O [cytosol] + 0.00013228 prot_P54922 [extracellular] => L-arginine [cytosol] + ADP-ribose [cytosol]
   Genes: ADPRH

2. (arm)
   L-arginine + H2O => pmet_HMR_7622  (cytosol)
   Genes: PADI2 or PADI3 or PADI1 or PADI6

3. (No1)
   pmet_HMR_7622 [cytosol] + 1.8227e-05 prot_Q9Y2J8 [extracellular] => L-citrulline [cytosol] + NH3 [cytosol]
   Genes: PADI2

4. (No2)
   pmet_HMR_7622 [cytosol] + 1.8227e-05 prot_Q9ULW8 [extracellular] => L-citrulline [cytosol] + NH3 [cytosol]
   Genes: PADI3

5. (No3)
   pmet_HMR_7622 [cytosol] + 1.8227e-05 prot_Q9ULC6 [extracellular] => L-citrulline [cytosol] + NH3 [cytosol]
   Genes: PADI1

6. (No1)
   H2O [cytosol] + N(omega)-(ADP-D-ribosyl)-L-arginine [cytosol] + 0.00013228 prot_P54922 [extracellular] => ADP-ribose [cytosol] + arginine [cytosol]
   Genes: ADPRH

7. HMR_7621
   arginine => L-arginine + H+ + H2O  (cytosol)

8. (arm)
   L-tyrosine + ATP => pmet_HMR_7617  (cytosol)
   Genes: (ERBB2 and EGFR) or (MAP2K2 and MAP2K1) or MATK or DYRK4 or FYN or CLK1 or MAP2K3 or STYK1 or TNK2 or ERBB3 or MAP2K4 or TIE1 or TXK or MAP2K7 or FGFR1 or TYRO3 or JAK2 or ABL1 or CSK or DYRK1B or TYK2 or MET or TESK1 or FRK or PTK7 or TTK or CLK4 or PDGFRB or FLT3 or DYRK2 or EPHB2 or TEC or BLK or MAP2K5 or IGF1R or EPHA2 or ABL2 or DYRK3 or EPHA5 or FER or MERTK or EPHB1 or DYRK1A or FGFR4 or JAK1 or RYK or MST1R or LMTK2 or AXL or SPRYD3 or PBK or PTK2 or PEAK1 or TNK1 or YES1 or CLK2 or CLK3 or ROR1 or EPHB4 or SRC or DDR1 or LYN or PRAG1

9. (No1)
   pmet_HMR_7617 [cytosol] + 5.0505e-06 prot_P00533 [extracellular] + 5.0505e-06 prot_P04626 [extracellular] => tyrosine-phosphate [cytosol] + ADP [cytosol]
   Genes: ERBB2 and EGFR

10. (arm)
   tyrosine-phosphate + H2O => pmet_HMR_7618  (cytosol)
   Genes: PTPRU or PTPN3 or PTPN21 or PTPN18 or PTPN23 or CDC14A or PTPRH or CDC14B or DUSP12 or SSH1 or PTPN4 or MTMR3 or CDKN3 or CDC25B or PTPRS or DUSP3 or PTPMT1 or DUSP16 or PTPN6 or PTP4A1 or EYA4 or EPM2A or DUSP22 or DNAJC6 or DUSP1 or DUSP4 or PTPRB or PTPN12 or STYXL1 or PTPRE or PTPRA or PTPN22 or DUSP5 or DUSP6 or SSH2 or PTPRF or DUSP10 or ACP1 or DUSP11 or PTPRG or PTPRJ or PTPN14 or PTPRK or PTPRR or PTPRD or PTPDC1 or EYA3 or CDC25C or DUSP23 or DUSP19 or PTPN13 or CDC25A or DUSP7 or DUSP18 or PTPN9 or SSH3 or PTPRM or PTPN2 or PTPN11 or PTP4A2 or DUSP8 or DUSP28 or PTPN1 or CHMP4A or TPTE or DUSP14

11. (No1)
   pmet_HMR_7618 [cytosol] + 1.0767e-06 prot_Q92729 [extracellular] => L-tyrosine [cytosol] + Pi [cytosol]
   Genes: PTPRU

12. (No2)
   pmet_HMR_7618 [cytosol] + 1.0767e-06 prot_P26045 [extracellular] => L-tyrosine [cytosol] + Pi [cytosol]
   Genes: PTPN3

13. (No3)
   pmet_HMR_7618 [cytosol] + 1.0767e-06 prot_Q16825 [extracellular] => L-tyrosine [cytosol] + Pi [cytosol]
   Genes: PTPN21

14. (No4)
   pmet_HMR_7618 [cytosol] + 1.0767e-06 prot_Q99952 [extracellular] => L-tyrosine [cytosol] + Pi [cytosol]
   Genes: PTPN18

15. (No5)
   pmet_HMR_7618 [cytosol] + 1.0767e-06 prot_Q9H3S7 [extracellular] => L-tyrosine [cytosol] + Pi [cytosol]
   Genes: PTPN23

16. (No6)
   pmet_HMR_7618 [cytosol] + 1.0767e-06 prot_Q9UNH5 [extracellular] => L-tyrosine [cytosol] + Pi [cytosol]
   Genes: CDC14A

17. (No7)
   pmet_HMR_7618 [cytosol] + 1.0767e-06 prot_Q9HD43 [extracellular] => L-tyrosine [cytosol] + Pi [cytosol]
   Genes: PTPRH

18. (No8)
   pmet_HMR_7618 [cytosol] + 1.0767e-06 prot_O60729 [extracellular] => L-tyrosine [cytosol] + Pi [cytosol]
   Genes: CDC14B

19. (No9)
   pmet_HMR_7618 [cytosol] + 1.0767e-06 prot_Q9UNI6 [extracellular] => L-tyrosine [cytosol] + Pi [cytosol]
   Genes: DUSP12

20. (No10)
   pmet_HMR_7618 [cytosol] + 1.0767e-06 prot_Q8WYL5 [extracellular] => L-tyrosine [cytosol] + Pi [cytosol]
   Genes: SSH1

21. (No11)
   pmet_HMR_7618 [cytosol] + 1.0767e-06 prot_P29074 [extracellular] => L-tyrosine [cytosol] + Pi [cytosol]
   Genes: PTPN4

22. (No12)
   pmet_HMR_7618 [cytosol] + 2.8607e-07 prot_Q13615 [extracellular] => L-tyrosine [cytosol] + Pi [cytosol]
   Genes: MTMR3

23. (No13)
   pmet_HMR_7618 [cytosol] + 1.0767e-06 prot_Q16667 [extracellular] => L-tyrosine [cytosol] + Pi [cytosol]
   Genes: CDKN3

24. (No14)
   pmet_HMR_7618 [cytosol] + 1.0767e-06 prot_P30305 [extracellular] => L-tyrosine [cytosol] + Pi [cytosol]
   Genes: CDC25B

25. (No15)
   pmet_HMR_7618 [cytosol] + 1.0767e-06 prot_Q13332 [extracellular] => L-tyrosine [cytosol] + Pi [cytosol]
   Genes: PTPRS

26. (No16)
   pmet_HMR_7618 [cytosol] + 1.0767e-06 prot_P51452 [extracellular] => L-tyrosine [cytosol] + Pi [cytosol]
   Genes: DUSP3

27. (No17)
   pmet_HMR_7618 [cytosol] + 1.0767e-06 prot_Q8WUK0 [extracellular] => L-tyrosine [cytosol] + Pi [cytosol]
   Genes: PTPMT1

28. (No18)
   pmet_HMR_7618 [cytosol] + 1.0767e-06 prot_Q9BY84 [extracellular] => L-tyrosine [cytosol] + Pi [cytosol]
   Genes: DUSP16

29. (No19)
   pmet_HMR_7618 [cytosol] + 1.0767e-06 prot_P29350 [extracellular] => L-tyrosine [cytosol] + Pi [cytosol]
   Genes: PTPN6

30. (No20)
   pmet_HMR_7618 [cytosol] + 1.0767e-06 prot_Q93096 [extracellular] => L-tyrosine [cytosol] + Pi [cytosol]
   Genes: PTP4A1

31. (No21)
   pmet_HMR_7618 [cytosol] + 1.0767e-06 prot_O95677 [extracellular] => L-tyrosine [cytosol] + Pi [cytosol]
   Genes: EYA4

32. (No22)
   pmet_HMR_7618 [cytosol] + 2.8607e-07 prot_O95278 [extracellular] => L-tyrosine [cytosol] + Pi [cytosol]
   Genes: EPM2A

33. (No23)
   pmet_HMR_7618 [cytosol] + 1.0767e-06 prot_Q9NRW4 [extracellular] => L-tyrosine [cytosol] + Pi [cytosol]
   Genes: DUSP22

34. (No24)
   pmet_HMR_7618 [cytosol] + 1.0767e-06 prot_O75061 [extracellular] => L-tyrosine [cytosol] + Pi [cytosol]
   Genes: DNAJC6

35. (No25)
   pmet_HMR_7618 [cytosol] + 1.0767e-06 prot_P28562 [extracellular] => L-tyrosine [cytosol] + Pi [cytosol]
   Genes: DUSP1

36. (No26)
   pmet_HMR_7618 [cytosol] + 1.0767e-06 prot_Q13115 [extracellular] => L-tyrosine [cytosol] + Pi [cytosol]
   Genes: DUSP4

37. (No27)
   pmet_HMR_7618 [cytosol] + 1.0767e-06 prot_P23467 [extracellular] => L-tyrosine [cytosol] + Pi [cytosol]
   Genes: PTPRB

38. (No28)
   pmet_HMR_7618 [cytosol] + 1.0767e-06 prot_Q05209 [extracellular] => L-tyrosine [cytosol] + Pi [cytosol]
   Genes: PTPN12

39. (No29)
   pmet_HMR_7618 [cytosol] + 2.8607e-07 prot_Q9Y6J8 [extracellular] => L-tyrosine [cytosol] + Pi [cytosol]
   Genes: STYXL1

40. (No30)
   pmet_HMR_7618 [cytosol] + 1.0767e-06 prot_P23469 [extracellular] => L-tyrosine [cytosol] + Pi [cytosol]
   Genes: PTPRE

41. (No31)
   pmet_HMR_7618 [cytosol] + 1.0767e-06 prot_P18433 [extracellular] => L-tyrosine [cytosol] + Pi [cytosol]
   Genes: PTPRA

42. (No32)
   pmet_HMR_7618 [cytosol] + 1.0767e-06 prot_Q9Y2R2 [extracellular] => L-tyrosine [cytosol] + Pi [cytosol]
   Genes: PTPN22

43. (No33)
   pmet_HMR_7618 [cytosol] + 1.0767e-06 prot_Q16690 [extracellular] => L-tyrosine [cytosol] + Pi [cytosol]
   Genes: DUSP5

44. (No34)
   pmet_HMR_7618 [cytosol] + 1.0767e-06 prot_Q16828 [extracellular] => L-tyrosine [cytosol] + Pi [cytosol]
   Genes: DUSP6

45. (No35)
   pmet_HMR_7618 [cytosol] + 1.0767e-06 prot_Q76I76 [extracellular] => L-tyrosine [cytosol] + Pi [cytosol]
   Genes: SSH2

46. (No36)
   pmet_HMR_7618 [cytosol] + 1.0767e-06 prot_P10586 [extracellular] => L-tyrosine [cytosol] + Pi [cytosol]
   Genes: PTPRF

47. (No37)
   pmet_HMR_7618 [cytosol] + 1.0767e-06 prot_Q9Y6W6 [extracellular] => L-tyrosine [cytosol] + Pi [cytosol]
   Genes: DUSP10

48. (No38)
   pmet_HMR_7618 [cytosol] + 1.0767e-06 prot_P24666 [extracellular] => L-tyrosine [cytosol] + Pi [cytosol]
   Genes: ACP1

49. (No39)
   pmet_HMR_7618 [cytosol] + 2.8607e-07 prot_O75319 [extracellular] => L-tyrosine [cytosol] + Pi [cytosol]
   Genes: DUSP11

50. (No40)
   pmet_HMR_7618 [cytosol] + 1.0767e-06 prot_P23470 [extracellular] => L-tyrosine [cytosol] + Pi [cytosol]
   Genes: PTPRG

51. (No41)
   pmet_HMR_7618 [cytosol] + 1.0767e-06 prot_Q12913 [extracellular] => L-tyrosine [cytosol] + Pi [cytosol]
   Genes: PTPRJ

52. (No42)
   pmet_HMR_7618 [cytosol] + 1.0767e-06 prot_Q15678 [extracellular] => L-tyrosine [cytosol] + Pi [cytosol]
   Genes: PTPN14

53. (No43)
   pmet_HMR_7618 [cytosol] + 1.0767e-06 prot_Q15262 [extracellular] => L-tyrosine [cytosol] + Pi [cytosol]
   Genes: PTPRK

54. (No44)
   pmet_HMR_7618 [cytosol] + 1.0767e-06 prot_Q15256 [extracellular] => L-tyrosine [cytosol] + Pi [cytosol]
   Genes: PTPRR

55. (No45)
   pmet_HMR_7618 [cytosol] + 1.0767e-06 prot_P23468 [extracellular] => L-tyrosine [cytosol] + Pi [cytosol]
   Genes: PTPRD

56. (No46)
   pmet_HMR_7618 [cytosol] + 2.8607e-07 prot_A2A3K4 [extracellular] => L-tyrosine [cytosol] + Pi [cytosol]
   Genes: PTPDC1

57. (No47)
   pmet_HMR_7618 [cytosol] + 1.0767e-06 prot_Q99504 [extracellular] => L-tyrosine [cytosol] + Pi [cytosol]
   Genes: EYA3

58. (No48)
   pmet_HMR_7618 [cytosol] + 1.0767e-06 prot_P30307 [extracellular] => L-tyrosine [cytosol] + Pi [cytosol]
   Genes: CDC25C

59. (No49)
   pmet_HMR_7618 [cytosol] + 1.0767e-06 prot_Q9BVJ7 [extracellular] => L-tyrosine [cytosol] + Pi [cytosol]
   Genes: DUSP23

60. (No50)
   pmet_HMR_7618 [cytosol] + 1.0767e-06 prot_Q8WTR2 [extracellular] => L-tyrosine [cytosol] + Pi [cytosol]
   Genes: DUSP19

61. (No2)
   pmet_HMR_7617 [cytosol] + 0.003268 prot_P36507 [extracellular] + 0.003268 prot_Q02750 [extracellular] => tyrosine-phosphate [cytosol] + ADP [cytosol]
   Genes: MAP2K2 and MAP2K1

62. (No3)
   pmet_HMR_7617 [cytosol] + 5.0505e-06 prot_P42679 [extracellular] => tyrosine-phosphate [cytosol] + ADP [cytosol]
   Genes: MATK

63. (No4)
   pmet_HMR_7617 [cytosol] + 5.291e-05 prot_Q9NR20 [extracellular] => tyrosine-phosphate [cytosol] + ADP [cytosol]
   Genes: DYRK4

64. (No5)
   pmet_HMR_7617 [cytosol] + 5.0505e-06 prot_P06241 [extracellular] => tyrosine-phosphate [cytosol] + ADP [cytosol]
   Genes: FYN

65. (No6)
   pmet_HMR_7617 [cytosol] + 5.291e-05 prot_P49759 [extracellular] => tyrosine-phosphate [cytosol] + ADP [cytosol]
   Genes: CLK1

66. (No7)
   pmet_HMR_7617 [cytosol] + 0.003268 prot_P46734 [extracellular] => tyrosine-phosphate [cytosol] + ADP [cytosol]
   Genes: MAP2K3

67. (No8)
   pmet_HMR_7617 [cytosol] + 5.0505e-06 prot_Q6J9G0 [extracellular] => tyrosine-phosphate [cytosol] + ADP [cytosol]
   Genes: STYK1

68. (No9)
   pmet_HMR_7617 [cytosol] + 5.0505e-06 prot_Q07912 [extracellular] => tyrosine-phosphate [cytosol] + ADP [cytosol]
   Genes: TNK2

69. (No10)
   pmet_HMR_7617 [cytosol] + 5.0505e-06 prot_P21860 [extracellular] => tyrosine-phosphate [cytosol] + ADP [cytosol]
   Genes: ERBB3

70. (No11)
   pmet_HMR_7617 [cytosol] + 0.003268 prot_P45985 [extracellular] => tyrosine-phosphate [cytosol] + ADP [cytosol]
   Genes: MAP2K4

71. (No12)
   pmet_HMR_7617 [cytosol] + 5.0505e-06 prot_P35590 [extracellular] => tyrosine-phosphate [cytosol] + ADP [cytosol]
   Genes: TIE1

72. (No13)
   pmet_HMR_7617 [cytosol] + 5.0505e-06 prot_P42681 [extracellular] => tyrosine-phosphate [cytosol] + ADP [cytosol]
   Genes: TXK

73. (No14)
   pmet_HMR_7617 [cytosol] + 0.003268 prot_O14733 [extracellular] => tyrosine-phosphate [cytosol] + ADP [cytosol]
   Genes: MAP2K7

74. (No15)
   pmet_HMR_7617 [cytosol] + 5.0505e-06 prot_P11362 [extracellular] => tyrosine-phosphate [cytosol] + ADP [cytosol]
   Genes: FGFR1

75. (No16)
   pmet_HMR_7617 [cytosol] + 5.0505e-06 prot_Q06418 [extracellular] => tyrosine-phosphate [cytosol] + ADP [cytosol]
   Genes: TYRO3

76. (No17)
   pmet_HMR_7617 [cytosol] + 5.0505e-06 prot_O60674 [extracellular] => tyrosine-phosphate [cytosol] + ADP [cytosol]
   Genes: JAK2

77. (No18)
   pmet_HMR_7617 [cytosol] + 5.0505e-06 prot_P00519 [extracellular] => tyrosine-phosphate [cytosol] + ADP [cytosol]
   Genes: ABL1

78. (No19)
   pmet_HMR_7617 [cytosol] + 5.0505e-06 prot_P41240 [extracellular] => tyrosine-phosphate [cytosol] + ADP [cytosol]
   Genes: CSK

79. (No20)
   pmet_HMR_7617 [cytosol] + 5.291e-05 prot_Q9Y463 [extracellular] => tyrosine-phosphate [cytosol] + ADP [cytosol]
   Genes: DYRK1B

80. (No21)
   pmet_HMR_7617 [cytosol] + 5.0505e-06 prot_P29597 [extracellular] => tyrosine-phosphate [cytosol] + ADP [cytosol]
   Genes: TYK2

81. (No22)
   pmet_HMR_7617 [cytosol] + 5.0505e-06 prot_P08581 [extracellular] => tyrosine-phosphate [cytosol] + ADP [cytosol]
   Genes: MET

82. (No23)
   pmet_HMR_7617 [cytosol] + 5.291e-05 prot_Q15569 [extracellular] => tyrosine-phosphate [cytosol] + ADP [cytosol]
   Genes: TESK1

83. (No24)
   pmet_HMR_7617 [cytosol] + 5.0505e-06 prot_P42685 [extracellular] => tyrosine-phosphate [cytosol] + ADP [cytosol]
   Genes: FRK

84. (No25)
   pmet_HMR_7617 [cytosol] + 5.0505e-06 prot_Q13308 [extracellular] => tyrosine-phosphate [cytosol] + ADP [cytosol]
   Genes: PTK7

85. (No26)
   pmet_HMR_7617 [cytosol] + 5.291e-05 prot_P33981 [extracellular] => tyrosine-phosphate [cytosol] + ADP [cytosol]
   Genes: TTK

86. (No27)
   pmet_HMR_7617 [cytosol] + 5.291e-05 prot_Q9HAZ1 [extracellular] => tyrosine-phosphate [cytosol] + ADP [cytosol]
   Genes: CLK4

87. (No28)
   pmet_HMR_7617 [cytosol] + 5.0505e-06 prot_P09619 [extracellular] => tyrosine-phosphate [cytosol] + ADP [cytosol]
   Genes: PDGFRB

88. (No29)
   pmet_HMR_7617 [cytosol] + 5.0505e-06 prot_P36888 [extracellular] => tyrosine-phosphate [cytosol] + ADP [cytosol]
   Genes: FLT3

89. (No30)
   pmet_HMR_7617 [cytosol] + 5.291e-05 prot_Q92630 [extracellular] => tyrosine-phosphate [cytosol] + ADP [cytosol]
   Genes: DYRK2

90. (No31)
   pmet_HMR_7617 [cytosol] + 5.0505e-06 prot_P29323 [extracellular] => tyrosine-phosphate [cytosol] + ADP [cytosol]
   Genes: EPHB2

91. (No32)
   pmet_HMR_7617 [cytosol] + 5.0505e-06 prot_P42680 [extracellular] => tyrosine-phosphate [cytosol] + ADP [cytosol]
   Genes: TEC

92. (No33)
   pmet_HMR_7617 [cytosol] + 5.0505e-06 prot_P51451 [extracellular] => tyrosine-phosphate [cytosol] + ADP [cytosol]
   Genes: BLK

93. (No34)
   pmet_HMR_7617 [cytosol] + 0.003268 prot_Q13163 [extracellular] => tyrosine-phosphate [cytosol] + ADP [cytosol]
   Genes: MAP2K5

94. (No35)
   pmet_HMR_7617 [cytosol] + 5.0505e-06 prot_P08069 [extracellular] => tyrosine-phosphate [cytosol] + ADP [cytosol]
   Genes: IGF1R

95. (No36)
   pmet_HMR_7617 [cytosol] + 5.0505e-06 prot_P29317 [extracellular] => tyrosine-phosphate [cytosol] + ADP [cytosol]
   Genes: EPHA2

96. (No37)
   pmet_HMR_7617 [cytosol] + 5.0505e-06 prot_P42684 [extracellular] => tyrosine-phosphate [cytosol] + ADP [cytosol]
   Genes: ABL2

97. (No38)
   pmet_HMR_7617 [cytosol] + 5.291e-05 prot_O43781 [extracellular] => tyrosine-phosphate [cytosol] + ADP [cytosol]
   Genes: DYRK3

98. (No39)
   pmet_HMR_7617 [cytosol] + 5.0505e-06 prot_P54756 [extracellular] => tyrosine-phosphate [cytosol] + ADP [cytosol]
   Genes: EPHA5

99. (No40)
   pmet_HMR_7617 [cytosol] + 5.0505e-06 prot_P16591 [extracellular] => tyrosine-phosphate [cytosol] + ADP [cytosol]
   Genes: FER

100. (No41)
   pmet_HMR_7617 [cytosol] + 5.0505e-06 prot_Q12866 [extracellular] => tyrosine-phosphate [cytosol] + ADP [cytosol]
   Genes: MERTK

101. (No42)
   pmet_HMR_7617 [cytosol] + 5.0505e-06 prot_P54762 [extracellular] => tyrosine-phosphate [cytosol] + ADP [cytosol]
   Genes: EPHB1

102. (No43)
   pmet_HMR_7617 [cytosol] + 5.291e-05 prot_Q13627 [extracellular] => tyrosine-phosphate [cytosol] + ADP [cytosol]
   Genes: DYRK1A

103. (No44)
   pmet_HMR_7617 [cytosol] + 5.0505e-06 prot_P22455 [extracellular] => tyrosine-phosphate [cytosol] + ADP [cytosol]
   Genes: FGFR4

104. (No45)
   pmet_HMR_7617 [cytosol] + 5.0505e-06 prot_P23458 [extracellular] => tyrosine-phosphate [cytosol] + ADP [cytosol]
   Genes: JAK1

105. (No46)
   pmet_HMR_7617 [cytosol] + 5.0505e-06 prot_P34925 [extracellular] => tyrosine-phosphate [cytosol] + ADP [cytosol]
   Genes: RYK

106. (No47)
   pmet_HMR_7617 [cytosol] + 5.0505e-06 prot_Q04912 [extracellular] => tyrosine-phosphate [cytosol] + ADP [cytosol]
   Genes: MST1R

107. (No48)
   pmet_HMR_7617 [cytosol] + 1.7361 prot_Q8IWU2 [extracellular] => tyrosine-phosphate [cytosol] + ADP [cytosol]
   Genes: LMTK2

108. (No49)
   pmet_HMR_7617 [cytosol] + 5.0505e-06 prot_P30530 [extracellular] => tyrosine-phosphate [cytosol] + ADP [cytosol]
   Genes: AXL

109. (No50)
   pmet_HMR_7617 [cytosol] + 5.0505e-06 prot_Q8NCJ5 [extracellular] => tyrosine-phosphate [cytosol] + ADP [cytosol]
   Genes: SPRYD3

110. (No51)
   pmet_HMR_7617 [cytosol] + 0.003268 prot_Q96KB5 [extracellular] => tyrosine-phosphate [cytosol] + ADP [cytosol]
   Genes: PBK

111. (No52)
   pmet_HMR_7617 [cytosol] + 5.0505e-06 prot_Q05397 [extracellular] => tyrosine-phosphate [cytosol] + ADP [cytosol]
   Genes: PTK2

112. (No53)
   pmet_HMR_7617 [cytosol] + 5.0505e-06 prot_Q9H792 [extracellular] => tyrosine-phosphate [cytosol] + ADP [cytosol]
   Genes: PEAK1

113. (No54)
   pmet_HMR_7617 [cytosol] + 5.0505e-06 prot_Q13470 [extracellular] => tyrosine-phosphate [cytosol] + ADP [cytosol]
   Genes: TNK1

114. (No55)
   pmet_HMR_7617 [cytosol] + 5.0505e-06 prot_P07947 [extracellular] => tyrosine-phosphate [cytosol] + ADP [cytosol]
   Genes: YES1

115. (No56)
   pmet_HMR_7617 [cytosol] + 5.291e-05 prot_P49760 [extracellular] => tyrosine-phosphate [cytosol] + ADP [cytosol]
   Genes: CLK2

116. (No57)
   pmet_HMR_7617 [cytosol] + 5.291e-05 prot_P49761 [extracellular] => tyrosine-phosphate [cytosol] + ADP [cytosol]
   Genes: CLK3

117. (No58)
   pmet_HMR_7617 [cytosol] + 5.0505e-06 prot_Q01973 [extracellular] => tyrosine-phosphate [cytosol] + ADP [cytosol]
   Genes: ROR1

118. (No59)
   pmet_HMR_7617 [cytosol] + 5.0505e-06 prot_P54760 [extracellular] => tyrosine-phosphate [cytosol] + ADP [cytosol]
   Genes: EPHB4

119. (No60)
   pmet_HMR_7617 [cytosol] + 5.0505e-06 prot_P12931 [extracellular] => tyrosine-phosphate [cytosol] + ADP [cytosol]
   Genes: SRC

120. (No61)
   pmet_HMR_7617 [cytosol] + 5.0505e-06 prot_Q08345 [extracellular] => tyrosine-phosphate [cytosol] + ADP [cytosol]
   Genes: DDR1

121. (No62)
   pmet_HMR_7617 [cytosol] + 5.0505e-06 prot_P07948 [extracellular] => tyrosine-phosphate [cytosol] + ADP [cytosol]
   Genes: LYN

122. (No63)
   pmet_HMR_7617 [cytosol] + 5.0505e-06 prot_Q86YV5 [extracellular] => tyrosine-phosphate [cytosol] + ADP [cytosol]
   Genes: PRAG1

123. (No51)
   pmet_HMR_7618 [cytosol] + 1.0767e-06 prot_Q12923 [extracellular] => L-tyrosine [cytosol] + Pi [cytosol]
   Genes: PTPN13

124. (No52)
   pmet_HMR_7618 [cytosol] + 1.0767e-06 prot_P30304 [extracellular] => L-tyrosine [cytosol] + Pi [cytosol]
   Genes: CDC25A

125. (No53)
   pmet_HMR_7618 [cytosol] + 1.0767e-06 prot_Q16829 [extracellular] => L-tyrosine [cytosol] + Pi [cytosol]
   Genes: DUSP7

126. (No54)
   pmet_HMR_7618 [cytosol] + 1.0767e-06 prot_Q8NEJ0 [extracellular] => L-tyrosine [cytosol] + Pi [cytosol]
   Genes: DUSP18

127. (No55)
   pmet_HMR_7618 [cytosol] + 1.0767e-06 prot_P43378 [extracellular] => L-tyrosine [cytosol] + Pi [cytosol]
   Genes: PTPN9

128. (No56)
   pmet_HMR_7618 [cytosol] + 1.0767e-06 prot_Q8TE77 [extracellular] => L-tyrosine [cytosol] + Pi [cytosol]
   Genes: SSH3

129. (No57)
   pmet_HMR_7618 [cytosol] + 1.0767e-06 prot_P28827 [extracellular] => L-tyrosine [cytosol] + Pi [cytosol]
   Genes: PTPRM

130. (No58)
   pmet_HMR_7618 [cytosol] + 1.0767e-06 prot_P17706 [extracellular] => L-tyrosine [cytosol] + Pi [cytosol]
   Genes: PTPN2

131. (No59)
   pmet_HMR_7618 [cytosol] + 1.0767e-06 prot_Q06124 [extracellular] => L-tyrosine [cytosol] + Pi [cytosol]
   Genes: PTPN11

132. (No60)
   pmet_HMR_7618 [cytosol] + 1.0767e-06 prot_Q12974 [extracellular] => L-tyrosine [cytosol] + Pi [cytosol]
   Genes: PTP4A2

133. (No61)
   pmet_HMR_7618 [cytosol] + 1.0767e-06 prot_Q13202 [extracellular] => L-tyrosine [cytosol] + Pi [cytosol]
   Genes: DUSP8

134. (No62)
   pmet_HMR_7618 [cytosol] + 1.0767e-06 prot_Q4G0W2 [extracellular] => L-tyrosine [cytosol] + Pi [cytosol]
   Genes: DUSP28

135. (No63)
   pmet_HMR_7618 [cytosol] + 1.0767e-06 prot_P18031 [extracellular] => L-tyrosine [cytosol] + Pi [cytosol]
   Genes: PTPN1

136. (No64)
   pmet_HMR_7618 [cytosol] + 2.8607e-07 prot_Q9BY43 [extracellular] => L-tyrosine [cytosol] + Pi [cytosol]
   Genes: CHMP4A

137. (No65)
   pmet_HMR_7618 [cytosol] + 1.0767e-06 prot_P56180 [extracellular] => L-tyrosine [cytosol] + Pi [cytosol]
   Genes: TPTE